AGORA2 Campylobacter coli 317 04: Fructose and mannose metabolism
Organism: Campylobacter coli 317 04
10 reactions and 12 genes.

- D-Fructose 1-phosphate <-> Dihydroxyacetone phosphate + D-Glyceraldehyde in the cytosol. D-Fructose 1-Phosphate D-Glyceraldehyde-3-Phosphate-Lyase (EC 4.1.2.13), encoded by CCO71_RS02615.
- L-Fuculose 1-phosphate <-> Dihydroxyacetone phosphate + (S)-lactaldehyde in the cytosol. L-fuculose 1-phosphate aldolase (EC 4.1.2.17), no gene assigned.
- ATP + D-Glyceraldehyde -> ADP + Glyceraldehyde 3-phosphate + H+ in the cytosol. Triokinase (EC 2.7.1.28), encoded by CCO71_RS02670.
- L-fucose <-> L-fuculose in the cytosol. L-fucose isomerase (EC 5.3.1.25), no gene assigned.
- ATP + L-fuculose -> ADP + L-Fuculose 1-phosphate + H+ in the cytosol. L-fuculokinase (EC 2.7.1.51), no gene assigned.
- GDP-alpha-D-mannose(2-) -> GDP-4-dehydro-6-deoxy-alpha-D-mannose(2-) + H2O in the cytosol. GDP-D-Mannose Dehydratase (EC 4.2.1.47), encoded by CCO71_RS08800 or WP_002826577.1.
- GDP-4-dehydro-6-deoxy-alpha-D-mannose(2-) + H+ + NADPH -> GDP-L-fucose(2-) + NADP+ in the cytosol. GDP-L-Fucose Synthase (EC 1.1.1.271), encoded by CCO71_RS07310 or CCO71_RS09020 or CCO71_RS08795.
- D-Mannose 1-phosphate <-> D-Mannose 6-phosphate in the cytosol. Phosphomannomutase (EC 5.4.2.8), encoded by CCO71_RS05680.
- H2O + NAD+ + Salicylaldehyde <-> 2 H+ + NADH + Salicylic acid, o-Hydroxybenzoic acid in the cytosol. salicylaldehyde:NAD+ oxidoreductase, encoded by WP_002824902.1 or CCO71_RS01180.
- D-glucose <-> D-Fructose in the cytosol. xylose isomerase (EC 5.3.1.5), encoded by WP_002825935.1 or CCO71_RS06255.

Genes: CCO71_RS02615, CCO71_RS07310, CCO71_RS09020, CCO71_RS08795, CCO71_RS08800, WP_002826577.1, CCO71_RS05680, WP_002824902.1, CCO71_RS01180, CCO71_RS02670, WP_002825935.1, CCO71_RS06255